# Cardiolipin Biosynthesis CL(10:0/i-13:0/16:0/21:0) (SMP0180685, PW182377)

Organism: Homo sapiens
Category: Metabolite Pathway / Metabolic

## Reactions among these elements
1. Dihydroxyacetone phosphate + NADH => Glycerol 3-phosphate + NAD; enzyme: Glycerol-3-phosphate dehydrogenase [NAD(+)], cytoplasmic (GPD1)
2. Decanoyl-CoA + Glycerol 3-phosphate => Coenzyme A + LysoPA(10:0/0:0); enzyme: Glycerol-3-phosphate acyltransferase (GPAM), glycerol-3-phosphate acyltransferase
3. LysoPA(10:0/0:0) + Isotridecanoyl-CoA => Coenzyme A + PA(10:0/i-13:0); enzyme: 1-Acyl-sn-glycerol-3-phosphate acyltransferase epsilon

## Proteins
Glycerol-3-phosphate dehydrogenase [NAD(+)], cytoplasmic (GPD1, P21695); 1-Acyl-sn-glycerol-3-phosphate acyltransferase epsilon (AGPAT5, Q9NUQ2); Phosphatidate cytidylyltransferase 2 (CDS2, O95674); CDP-diacylglycerol--glycerol-3-phosphate 3-phosphatidyltransferase, mitochondrial (PGS1, Q32NB8); Phosphatidylglycerophosphatase and protein-tyrosine phosphatase 1 (PTPMT1, Q8WUK0); Cardiolipin synthase (CRLS1, Q9UJA2); Glycerol-3-phosphate acyltransferase

## Genes in the diagram
GPAM

## Metabolites
Coenzyme A; Cytidine monophosphate; Cytidine triphosphate; Decanoyl-CoA; Dihydroxyacetone phosphate; Glycerol 3-phosphate; Hydrogen Ion; Isotridecanoyl-CoA; LysoPA(10:0/0:0); NAD; NADH; PA(10:0/i-13:0); PG(16:0/16:0); Phosphate; Pyrophosphate; Water

## Description
Cardiolipin (CL) is an important component of the inner mitochondrial membrane where it constitutes about 20% of the total lipid composition. It is essential for the optimal function of numerous enzymes that are involved in mitochondrial energy metabolism (Wikipedia). Cardiolipin biosynthesis occurs mainly in the mitochondria, but there also exists an alternative synthesis route for CDP-diacylglycerol that takes place in the endoplasmic reticulum. This second route may supplement this pathway. All membrane-localized enzymes are coloured dark green in the image. First, dihydroxyacetone phosphate (or glycerone phosphate) from glycolysis is used by the cytosolic enzyme glycerol-3-phosphate dehydrogenase [NAD(+)] to synthesize sn-glycerol 3-phosphate. Second, the mitochondrial outer membrane enzyme glycerol-3-phosphate acyltransferase esterifies an acyl-group to the sn-1 position of sn-glycerol 3-phosphate to form 1-acyl-sn-glycerol 3-phosphate (lysophosphatidic acid or LPA). Third, the enzyme 1-acyl-sn-glycerol-3-phosphate acyltransferase converts LPA into phosphatidic acid (PA or 1,2-diacyl-sn-glycerol 3-phosphate) by esterifying an acyl-group to the sn-2 position of the glycerol backbone. PA is then transferred to the inner mitochondrial membrane to continue cardiolipin synthesis. Fourth, magnesium-dependent phosphatidate cytidylyltransferase catalyzes the conversion of PA into CDP-diacylglycerol. Fifth, CDP-diacylglycerol--glycerol-3-phosphate 3-phosphatidyltransferase synthesizes phosphatidylglycerophosphate (PGP). Sixth, phosphatidylglycerophosphatase and protein-tyrosine phosphatase dephosphorylates PGP to form phosphatidylglycerol (PG). Last, cardiolipin synthase catalyzes the synthesis of cardiolipin by transferring a phosphatidyl group from a second CDP-diacylglycerol to PG. It requires a divalent metal cation cofactor.

## References
PMID 16678169, PMID 21173190, PMID 22409430, PMID 16460752, PMID 24549054, PMID 7772607, PMID 14702039, PMID 17974005